Biosynthesis of cofactors - Brucella melitensis bv. 3 Ether (part 2 of 2)
KEGG pathway bmee01240
Organism: Brucella melitensis bv. 3 Ether (Prokaryotes > Bacteria > Alphaproteobacteria > Brucella)
The steps and any description are KEGG's general ones. This genome's genes are matched to them by orthology.

[Riboflavin biosynthesis, plants and bacteria, GTP => riboflavin/FMN/FAD (module M00125, partly present)]
5) New starting compound: D-Ribulose 5-phosphate => L-3,4-Dihydroxybutan-2-one 4-phosphate. D-Ribulose 5-phosphate <=> L-3,4-Dihydroxybutan-2-one 4-phosphate + Formate (R07281, EC 4.1.99.12). Catalysed by 3,4-dihydroxy 2-butanone 4-phosphate synthase / GTP cyclohydrolase II: ribB.
6) 5-Amino-6-(1-D-ribitylamino)uracil + L-3,4-Dihydroxybutan-2-one 4-phosphate => 6,7-Dimethyl-8-(D-ribityl)lumazine. 5-Amino-6-(1-D-ribitylamino)uracil + L-3,4-Dihydroxybutan-2-one 4-phosphate <=> 6,7-Dimethyl-8-(D-ribityl)lumazine + 2 H2O + Orthophosphate (R04457, EC 2.5.1.78). Catalysed by 6,7-dimethyl-8-ribityllumazine synthase: ribH2 (DK62_2745), ribH (DK62_639).
7) 6,7-Dimethyl-8-(D-ribityl)lumazine => Riboflavin. 2 6,7-Dimethyl-8-(D-ribityl)lumazine <=> Riboflavin + 5-Amino-6-(1-D-ribitylamino)uracil (R00066, EC 2.5.1.9). Catalysed by riboflavin synthase: ribE (DK62_640).
8) Riboflavin => FMN. ATP + Riboflavin <=> ADP + FMN (R00549, EC 2.7.1.26). Catalysed by riboflavin kinase / FMN adenylyltransferase: ribF (DK62_3196).
9) FMN => FAD. ATP + FMN <=> Diphosphate + FAD (R00161, EC 2.7.7.2). Catalysed by riboflavin kinase / FMN adenylyltransferase: ribF.

[Pimeloyl-ACP biosynthesis, BioC-BioH pathway, malonyl-ACP => pimeloyl-ACP (module M00572, partly present)]
1) Malonyl-[acyl-carrier protein] => Malonyl-[acp] methyl ester. Reaction R09543. No gene is listed for this step.
2) Malonyl-[acp] methyl ester => 3-Ketoglutaryl-[acp] methyl ester. Malonyl-[acp] methyl ester + Malonyl-[acyl-carrier protein] <=> 3-Ketoglutaryl-[acp] methyl ester + CO2 + Acyl-carrier protein (R10115, EC 2.3.1.179, 2.3.1.41). Catalysed by 3-oxoacyl-[acyl-carrier-protein] synthase I: DK62_1416; 3-oxoacyl-[acyl-carrier-protein] synthase II: DK62_557, DK62_558, fabF (DK62_940).
3) 3-Ketoglutaryl-[acp] methyl ester => 3-Hydroxyglutaryl-[acp] methyl ester. 3-Ketoglutaryl-[acp] methyl ester + NADPH + H+ <=> 3-Hydroxyglutaryl-[acp] methyl ester + NADP+ (R10116, EC 1.1.1.100). Catalysed by 3-oxoacyl-[acyl-carrier protein] reductase: DK62_2217, DK62_2440, DK62_2671, DK62_3031, fabG (DK62_942).
4) 3-Hydroxyglutaryl-[acp] methyl ester => Enoylglutaryl-[acp] methyl ester. 3-Hydroxyglutaryl-[acp] methyl ester <=> Enoylglutaryl-[acp] methyl ester + H2O (R10117, EC 4.2.1.59). Catalysed by 3-hydroxyacyl-[acyl-carrier-protein] dehydratase: fabZ (DK62_270).
5) Enoylglutaryl-[acp] methyl ester => Glutaryl-[acp] methyl ester. Enoylglutaryl-[acp] methyl ester + NADPH + H+ <=> Glutaryl-[acp] methyl ester + NADP+ (R10118, EC 1.3.1.10). Catalysed by enoyl-[acyl-carrier protein] reductase I: DK62_1417, DK62_977.
6) Glutaryl-[acp] methyl ester => 3-Ketopimeloyl-[acp] methyl ester. Glutaryl-[acp] methyl ester + Malonyl-[acyl-carrier protein] <=> 3-Ketopimeloyl-[acp] methyl ester + CO2 + Acyl-carrier protein (R10119, EC 2.3.1.179, 2.3.1.41). Catalysed by 3-oxoacyl-[acyl-carrier-protein] synthase I: DK62_1416; 3-oxoacyl-[acyl-carrier-protein] synthase II: DK62_557, DK62_558, fabF.
7) 3-Ketopimeloyl-[acp] methyl ester => 3-Hydroxypimeloyl-[acp] methyl ester. 3-Ketopimeloyl-[acp] methyl ester + NADPH + H+ <=> 3-Hydroxypimeloyl-[acp] methyl ester + NADP+ (R10120, EC 1.1.1.100). Catalysed by 3-oxoacyl-[acyl-carrier protein] reductase: DK62_2217, DK62_2440, DK62_2671, DK62_3031, fabG.
8) 3-Hydroxypimeloyl-[acp] methyl ester => Enoylpimeloyl-[acp] methyl ester. 3-Hydroxypimeloyl-[acp] methyl ester <=> Enoylpimeloyl-[acp] methyl ester + H2O (R10121, EC 4.2.1.59). Catalysed by 3-hydroxyacyl-[acyl-carrier-protein] dehydratase: fabZ.
9) Enoylpimeloyl-[acp] methyl ester => Pimeloyl-[acyl-carrier protein] methyl ester. Enoylpimeloyl-[acp] methyl ester + NADPH + H+ <=> Pimeloyl-[acyl-carrier protein] methyl ester + NADP+ (R10122, EC 1.3.1.10). Catalysed by enoyl-[acyl-carrier protein] reductase I: DK62_1417, DK62_977.
10) Pimeloyl-[acyl-carrier protein] methyl ester => Pimeloyl-[acyl-carrier protein]. Reaction R09725. No gene is listed for this step.

[Ubiquinone biosynthesis, O2-independent, prokaryotes, chorismate (+ polyprenyl-PP) => ubiquinol (module M00989, partly present)]
1) Chorismate <=> 4-Hydroxybenzoate. Reaction R01302. No gene is listed for this step.
2) 4-Hydroxybenzoate + all-trans-Polyprenyl diphosphate => 4-Hydroxy-3-polyprenylbenzoate. all-trans-Polyprenyl diphosphate + 4-Hydroxybenzoate <=> 4-Hydroxy-3-polyprenylbenzoate + Diphosphate (R05000, EC 2.5.1.39). Catalysed by 4-hydroxybenzoate polyprenyltransferase: ubiA (DK62_981).
3) 4-Hydroxy-3-polyprenylbenzoate => 2-Polyprenylphenol. 2-Polyprenylphenol + CO2 <=> 4-Hydroxy-3-polyprenylbenzoate (R04985, EC 4.1.1.98). Catalysed by 4-hydroxy-3-polyprenylbenzoate decarboxylase: ubiD (DK62_3109); flavin prenyltransferase: DK62_3108.
4) 2-Polyprenylphenol => 2-Polyprenyl-6-hydroxyphenol. 2-Polyprenylphenol + Prephenate + Acceptor <=> 2-Polyprenyl-6-hydroxyphenol + Phenylpyruvate + CO2 + Reduced acceptor (R13439, EC 1.97.1.15). Catalysed by 2-(all-trans-polyprenyl)phenol 6-hydroxylase (prephenate) UbiU: DK62_3111; 2-(all-trans-polyprenyl)phenol 6-hydroxylase (prephenate) UbiV: DK62_3112.
5) 2-Polyprenyl-6-hydroxyphenol => 2-Polyprenyl-6-methoxyphenol. 2-Polyprenyl-6-hydroxyphenol + S-Adenosyl-L-methionine <=> 2-Polyprenyl-6-methoxyphenol + S-Adenosyl-L-homocysteine (R08769, EC 2.1.1.222). Catalysed by 2-polyprenyl-6-hydroxyphenyl methylase / 3-demethylubiquinone-9 3-methyltransferase: ubiG (DK62_1696).
6) 2-Polyprenyl-6-methoxyphenol => 2-Methoxy-6-all-trans-polyprenyl-1,4-benzoquinol. 2-Polyprenyl-6-methoxyphenol + Prephenate + Acceptor <=> 2-Methoxy-6-all-trans-polyprenyl-1,4-benzoquinol + Phenylpyruvate + CO2 + Reduced acceptor (R13440, EC 1.97.1.15). Catalysed by 2-(all-trans-polyprenyl)phenol 6-hydroxylase (prephenate) UbiU: DK62_3111; 2-(all-trans-polyprenyl)phenol 6-hydroxylase (prephenate) UbiV: DK62_3112.
7) 2-Methoxy-6-all-trans-polyprenyl-1,4-benzoquinol => 5-Methoxy-2-methyl-3-(all-trans-polyprenyl)benzene-1,4-diol. S-Adenosyl-L-methionine + 2-Methoxy-6-all-trans-polyprenyl-1,4-benzoquinol <=> S-Adenosyl-L-homocysteine + 5-Methoxy-2-methyl-3-(all-trans-polyprenyl)benzene-1,4-diol (R09737, EC 2.1.1.201). Catalysed by demethylmenaquinone methyltransferase / 2-methoxy-6-polyprenyl-1,4-benzoquinol methylase: DK62_2390.
8) 5-Methoxy-2-methyl-3-(all-trans-polyprenyl)benzene-1,4-diol => 3-Demethylubiquinol. 5-Methoxy-2-methyl-3-(all-trans-polyprenyl)benzene-1,4-diol + Prephenate + Acceptor <=> 3-Demethylubiquinol + Phenylpyruvate + CO2 + Reduced acceptor (R13441, EC 1.97.1.15). Catalysed by 2-(all-trans-polyprenyl)phenol 6-hydroxylase (prephenate) UbiU: DK62_3111; 2-(all-trans-polyprenyl)phenol 6-hydroxylase (prephenate) UbiV: DK62_3112.
9) 3-Demethylubiquinol => Ubiquinol. S-Adenosyl-L-methionine + 3-Demethylubiquinol <=> S-Adenosyl-L-homocysteine + Ubiquinol (R12657, EC 2.1.1.64). Catalysed by 2-polyprenyl-6-hydroxyphenyl methylase / 3-demethylubiquinone-9 3-methyltransferase: ubiG.

[De novo pyrimidine biosynthesis, glutamine (+ PRPP) => UMP (module M00051, partly present)]
1) L-Glutamine => Carbamoyl phosphate. 2 ATP + L-Glutamine + HCO3- + H2O <=> 2 ADP + Orthophosphate + L-Glutamate + Carbamoyl phosphate (R00575, EC 6.3.5.5). Catalysed by carbamoyl-phosphate synthase large subunit: carB (DK62_2044); carbamoyl-phosphate synthase small subunit: carA (DK62_2048).
2) Carbamoyl phosphate => N-Carbamoyl-L-aspartate. Carbamoyl phosphate + L-Aspartate <=> Orthophosphate + N-Carbamoyl-L-aspartate (R01397, EC 2.1.3.2). Catalysed by aspartate carbamoyltransferase catalytic subunit: pyrB (DK62_2834).
3) N-Carbamoyl-L-aspartate => (S)-Dihydroorotate. (S)-Dihydroorotate + H2O <=> N-Carbamoyl-L-aspartate (R01993, EC 3.5.2.3). Catalysed by dihydroorotase: pyrC (DK62_2833), pyrC (DK62_737).
4) (S)-Dihydroorotate => Orotate. (S)-Dihydroorotate + Quinone <=> Orotate + Hydroquinone (R01868, EC 1.3.5.2). Catalysed by dihydroorotate dehydrogenase: pyrD (DK62_1072).
5) Orotate + 5-Phospho-alpha-D-ribose 1-diphosphate => Orotidine 5'-phosphate. Orotidine 5'-phosphate + Diphosphate <=> Orotate + 5-Phospho-alpha-D-ribose 1-diphosphate (R01870, EC 2.4.2.10). Catalysed by orotate phosphoribosyltransferase: pyrE (DK62_751).
6) Orotidine 5'-phosphate => UMP. Orotidine 5'-phosphate <=> UMP + CO2 (R00965, EC 4.1.1.23). Catalysed by orotidine-5'-phosphate decarboxylase: pyrF (DK62_1456).

[Pyridoxal phosphate biosynthesis, erythrose-4P => pyridoxal-P (module M00124, partly present)]
1) D-Erythrose 4-phosphate <=> 4-Phospho-D-erythronate. Reaction R01825. No gene is listed for this step.
2) 4-Phospho-D-erythronate <=> 2-Oxo-3-hydroxy-4-phosphobutanoate. Reaction R04210. No gene is listed for this step.
3) 2-Oxo-3-hydroxy-4-phosphobutanoate <=> O-Phospho-4-hydroxy-L-threonine. O-Phospho-4-hydroxy-L-threonine + 2-Oxoglutarate <=> 2-Oxo-3-hydroxy-4-phosphobutanoate + L-Glutamate (R05085, EC 2.6.1.52). Catalysed by phosphoserine aminotransferase: DK62_1860.
4) O-Phospho-4-hydroxy-L-threonine => 2-Amino-3-oxo-4-phosphonooxybutyrate. O-Phospho-4-hydroxy-L-threonine + NAD+ <=> 2-Amino-3-oxo-4-phosphonooxybutyrate + NADH + H+ (R05681, EC 1.1.1.262). Catalysed by 4-hydroxythreonine-4-phosphate dehydrogenase: pdxA (DK62_722).
5) 2-Amino-3-oxo-4-phosphonooxybutyrate => 3-Amino-2-oxopropyl phosphate. 2-Amino-3-oxo-4-phosphonooxybutyrate <=> 3-Amino-2-oxopropyl phosphate + CO2 (R07406, EC 1.1.1.262). Catalysed by 4-hydroxythreonine-4-phosphate dehydrogenase: pdxA.
6) 3-Amino-2-oxopropyl phosphate => Pyridoxine phosphate. 3-Amino-2-oxopropyl phosphate + 1-Deoxy-D-xylulose 5-phosphate <=> Pyridoxine phosphate + Orthophosphate + 2 H2O (R05838, EC 2.6.99.2). Catalysed by pyridoxine 5-phosphate synthase: pdxJ (DK62_52).
7) Pyridoxine phosphate => Pyridoxal phosphate. Pyridoxine phosphate + Oxygen <=> Hydrogen peroxide + Pyridoxal phosphate (R00278, EC 1.4.3.5). Catalysed by pyridoxamine 5'-phosphate oxidase: pdxH (DK62_980).

[C1-unit interconversion, prokaryotes (module M00140, partly present)]
1) Tetrahydrofolate => 5,10-Methylenetetrahydrofolate. 5,10-Methylenetetrahydrofolate + Glycine + H2O <=> Tetrahydrofolate + L-Serine (R00945, EC 2.1.2.1). Catalysed by glycine hydroxymethyltransferase: DK62_643.
2) 5,10-Methylenetetrahydrofolate <=> 5,10-Methenyltetrahydrofolate. 5,10-Methylenetetrahydrofolate + NADP+ <=> 5,10-Methenyltetrahydrofolate + NADPH (R01220, EC 1.5.1.5). Catalysed by methylenetetrahydrofolate dehydrogenase (NADP+) / methenyltetrahydrofolate cyclohydrolase: DK62_2667.
3) 5,10-Methenyltetrahydrofolate <=> 10-Formyltetrahydrofolate. 5,10-Methenyltetrahydrofolate + H2O <=> 10-Formyltetrahydrofolate + H+ (R01655, EC 3.5.4.9). Catalysed by methylenetetrahydrofolate dehydrogenase (NADP+) / methenyltetrahydrofolate cyclohydrolase: DK62_2667.
4) 10-Formyltetrahydrofolate => Tetrahydrofolate. Reaction R00943. No gene is listed for this step.

[Pantothenate biosynthesis, valine/L-aspartate => pantothenate (module M00119, partly present)]
1) L-Valine <=> 3-Methyl-2-oxobutanoic acid. L-Valine + 2-Oxoglutarate <=> 3-Methyl-2-oxobutanoic acid + L-Glutamate (R01214, EC 2.6.1.42). Catalysed by branched-chain amino acid aminotransferase: DK62_2768.
2) 3-Methyl-2-oxobutanoic acid => 2-Dehydropantoate. 5,10-Methylenetetrahydrofolate + 3-Methyl-2-oxobutanoic acid + H2O <=> Tetrahydrofolate + 2-Dehydropantoate (R01226, EC 2.1.2.11). Catalysed by 3-methyl-2-oxobutanoate hydroxymethyltransferase: panB (DK62_1054).
3) 2-Dehydropantoate => (R)-Pantoate. Reaction R02472. No gene is listed for this step.
4) New starting compound: L-Aspartate => beta-Alanine. Reaction R00489. No gene is listed for this step.
5) (R)-Pantoate + beta-Alanine => Pantothenate. ATP + (R)-Pantoate + beta-Alanine <=> AMP + Diphosphate + Pantothenate (R02473, EC 6.3.2.1). Catalysed by pantoate--beta-alanine ligase: panC (DK62_1055).

[Further reactions]
- 1-Deoxy-D-xylulose 5-phosphate + Iminoglycine + Thiocarboxy-[sulfur-carrier protein] => 2-[(2R,5Z)-2-Carboxy-4-methylthiazol-5(2H)-ylidene]ethyl phosphate. 1-Deoxy-D-xylulose 5-phosphate + Iminoglycine + Thiocarboxy-[sulfur-carrier protein] <=> 2-[(2R,5Z)-2-Carboxy-4-methylthiazol-5(2H)-ylidene]ethyl phosphate + Sulfur-carrier protein + 2 H2O (R10247, EC 2.8.1.10). Catalysed by thiazole synthase: DK62_1201.
- 4-Amino-2-methyl-5-(phosphooxymethyl)pyrimidine => 4-Amino-5-hydroxymethyl-2-methylpyrimidine diphosphate. ATP + 4-Amino-2-methyl-5-(phosphooxymethyl)pyrimidine <=> ADP + 4-Amino-5-hydroxymethyl-2-methylpyrimidine diphosphate (R04509, EC 2.7.4.7). Catalysed by hydroxymethylpyrimidine/phosphomethylpyrimidine kinase: thiD (DK62_1198).
- 4-Amino-5-hydroxymethyl-2-methylpyrimidine diphosphate + 2-(2-Carboxy-4-methylthiazol-5-yl)ethyl phosphate => Thiamin monophosphate. 4-Amino-5-hydroxymethyl-2-methylpyrimidine diphosphate + 2-(2-Carboxy-4-methylthiazol-5-yl)ethyl phosphate <=> Thiamin monophosphate + Diphosphate + CO2 (R10712, EC 2.5.1.3). Catalysed by thiamine-phosphate pyrophosphorylase: thiE (DK62_1202), DK62_1841.
- Demethylmenaquinol => Menaquinol. Demethylmenaquinol + S-Adenosyl-L-methionine <=> Menaquinol + S-Adenosyl-L-homocysteine (R09736, EC 2.1.1.163). Catalysed by demethylmenaquinone methyltransferase / 2-methoxy-6-polyprenyl-1,4-benzoquinol methylase: DK62_2390.
- 2-Polyprenyl-6-methoxyphenol => 2-Methoxy-6-all-trans-polyprenyl-1,4-benzoquinol. 2-Polyprenyl-6-methoxyphenol + Oxygen <=> 2-Methoxy-6-all-trans-polyprenyl-1,4-benzoquinol + H2O (R12658, EC 1.14.13.-). Catalysed by 2-octaprenyl-6-methoxyphenol hydroxylase: DK62_1673, DK62_2860.
- Coproporphyrin III => Fe-coproporphyrin III. Fe-coproporphyrin III + 2 H+ <=> Coproporphyrin III + Fe2+ (R11329, EC 4.99.1.9). Catalysed by protoporphyrin/coproporphyrin ferrochelatase: hemH.
- Nicotinate D-ribonucleotide => Deamino-NAD+. ATP + Nicotinate D-ribonucleotide <=> Diphosphate + Deamino-NAD+ (R03005, EC 2.7.7.18). Catalysed by nicotinate-nucleotide adenylyltransferase: nadD (DK62_1726).
- Deamino-NAD+ => NAD+. ATP + Deamino-NAD+ + Ammonia <=> AMP + Diphosphate + NAD+ (R00189, EC 6.3.1.5). Catalysed by NAD+ synthase: nadE (DK62_409).
- Glycine => Iminoglycine. Glycine + Oxygen <=> Iminoglycine + Hydrogen peroxide (R07463, EC 1.4.3.19). Catalysed by glycine oxidase: thiO (DK62_1199).
- Glycine => 5-Aminolevulinate. Succinyl-CoA + Glycine <=> 5-Aminolevulinate + CoA + CO2 (R00830, EC 2.3.1.37). Catalysed by 5-aminolevulinate synthase: hemA (DK62_1065).
- Sirohydrochlorin => Siroheme. Siroheme + 2 H+ <=> Fe2+ + Sirohydrochlorin (R02864, EC 4.99.1.4). Catalysed by uroporphyrin-III C-methyltransferase / precorrin-2 dehydrogenase / sirohydrochlorin ferrochelatase: cobA.
- D-Glucose 1-phosphate => UDP-glucose. UTP + D-Glucose 1-phosphate <=> Diphosphate + UDP-glucose (R00289, EC 2.7.7.9). Catalysed by UTP--glucose-1-phosphate uridylyltransferase: galU (DK62_2180).
- UDP-glucose => UDP-glucuronate. UDP-glucose + H2O + 2 NAD+ <=> UDP-glucuronate + 2 NADH + 2 H+ (R00286, EC 1.1.1.22). Catalysed by UDPglucose 6-dehydrogenase: DK62_2888.
- Thiamin monophosphate => Thiamine. Thiamin monophosphate + H2O <=> Thiamine + Orthophosphate (R02135, EC 3.1.3.1). Catalysed by alkaline phosphatase: DK62_223.
- Thiamine => Thiamin diphosphate. ATP + Thiamine <=> AMP + Thiamin diphosphate (R00619, EC 2.7.6.2). Catalysed by thiamine pyrophosphokinase: DK62_1799.
- 3-Aminopropanal => beta-Alanine. 3-Aminopropanal + NAD+ + H2O <=> beta-Alanine + NADH + H+ (R00904, EC 1.2.1.3). Catalysed by aldehyde dehydrogenase (NAD+): DK62_2398, DK62_2439, aldA (DK62_2764).
- 8-Amino-7-(carboxyamino)nonanoate => Dethiobiotin. 8-Amino-7-(carboxyamino)nonanoate + ATP <=> Dethiobiotin + ADP + Orthophosphate (R12934, EC 6.3.3.3). Catalysed by dethiobiotin synthetase: bioD.
- Chorismate => 4-Amino-4-deoxychorismate. Chorismate + L-Glutamine <=> 4-Amino-4-deoxychorismate + L-Glutamate (R01716, EC 2.6.1.85). Catalysed by para-aminobenzoate synthetase component I: pabB (DK62_2171).
- 4-Amino-4-deoxychorismate => 4-Aminobenzoate. 4-Amino-4-deoxychorismate <=> 4-Aminobenzoate + Pyruvate (R05553, EC 4.1.3.38). Catalysed by 4-amino-4-deoxychorismate lyase: DK62_2172.
- Phylloquinone => Phylloquinol. Phylloquinone + NADH + H+ <=> Phylloquinol + NAD+ (R03816, EC 1.6.5.2). Catalysed by NAD(P)H dehydrogenase (quinone): wrbA (DK62_376).
- Heme => Heme O. Heme + H2O + trans,trans-Farnesyl diphosphate <=> Heme O + Diphosphate (R07411, EC 2.5.1.141). Catalysed by heme o synthase: cyoE (DK62_932).
- Heme O => Heme A. Heme O + H2O + 2 Acceptor <=> Heme A + 2 Reduced acceptor (R07412, EC 1.17.99.9). Catalysed by heme a synthase: DK62_622.
- GTP => 7,8-Dihydroneopterin 3'-triphosphate. GTP + H2O <=> 7,8-Dihydroneopterin 3'-triphosphate + Formate (R00424, EC 3.5.4.16). Catalysed by GTP cyclohydrolase IA: folE.
- 7,8-Dihydroneopterin 3'-triphosphate => 6-Pyruvoyltetrahydropterin. 7,8-Dihydroneopterin 3'-triphosphate <=> 6-Pyruvoyltetrahydropterin + Triphosphate (R04286, EC 4.2.3.12). Catalysed by 6-pyruvoyltetrahydropterin/6-carboxytetrahydropterin synthase: queD (DK62_1608).
- 4-Methyl-5-(2-phosphooxyethyl)thiazole + 4-Amino-5-hydroxymethyl-2-methylpyrimidine diphosphate => Thiamin monophosphate. 4-Amino-5-hydroxymethyl-2-methylpyrimidine diphosphate + 4-Methyl-5-(2-phosphooxyethyl)thiazole <=> Diphosphate + Thiamin monophosphate (R03223, EC 2.5.1.3). Catalysed by thiamine-phosphate pyrophosphorylase: thiE, DK62_1841.
- Menaquinone => Menaquinol. Menaquinone + H+ + NADH <=> Menaquinol + NAD+ (R02964, EC 1.6.5.2). Catalysed by NAD(P)H dehydrogenase (quinone): wrbA.
- NAD+ => NADP+. ATP + NAD+ <=> ADP + NADP+ (R00104, EC 2.7.1.23). Catalysed by NAD+ kinase: DK62_481.
- Dihydrofolate <=> Folate. Dihydrofolate + NAD+ <=> Folate + NADH + H+ (R02235, EC 1.5.1.3). Catalysed by dihydrofolate reductase: DK62_40.
- Folate => Tetrahydrofolate. Tetrahydrofolate + 2 NAD+ <=> Folate + 2 NADH + 2 H+ (R00937, EC 1.5.1.3). Catalysed by dihydrofolate reductase: DK62_40.
- Tetrahydrofolate <=> THF-L-glutamate. ATP + Tetrahydrofolate + L-Glutamate <=> ADP + Orthophosphate + THF-L-glutamate (R00942, EC 6.3.2.17). Catalysed by dihydrofolate synthase / folylpolyglutamate synthase: folC.
- Folate => Tetrahydrofolate. Tetrahydrofolate + 2 NADP+ <=> Folate + 2 NADPH + 2 H+ (R00940, EC 1.5.1.3). Catalysed by dihydrofolate reductase: DK62_40.
- Dihydrofolate <=> Folate. Dihydrofolate + NADP+ <=> Folate + NADPH + H+ (R02236, EC 1.5.1.3). Catalysed by dihydrofolate reductase: DK62_40.
- Thiamine => 5-(2-Hydroxyethyl)-4-methylthiazole + 4-Amino-5-hydroxymethyl-2-methylpyrimidine. Thiamine + H2O <=> 4-Amino-5-hydroxymethyl-2-methylpyrimidine + 5-(2-Hydroxyethyl)-4-methylthiazole + H+ (R02133, EC 3.5.99.2). Catalysed by thiaminase (transcriptional activator TenA): tenA (DK62_1204).
- 4-Amino-5-hydroxymethyl-2-methylpyrimidine => 4-Amino-2-methyl-5-(phosphooxymethyl)pyrimidine. ATP + 4-Amino-5-hydroxymethyl-2-methylpyrimidine <=> ADP + 4-Amino-2-methyl-5-(phosphooxymethyl)pyrimidine (R03471, EC 2.7.1.49). Catalysed by hydroxymethylpyrimidine/phosphomethylpyrimidine kinase: thiD.
- Enzyme N6-(dihydrolipoyl)lysine <=> Enzyme N6-(lipoyl)lysine. Enzyme N6-(dihydrolipoyl)lysine + NAD+ <=> Enzyme N6-(lipoyl)lysine + NADH + H+ (R07618, EC 1.8.1.4). Catalysed by dihydrolipoyl dehydrogenase: lpdA (DK62_1654), lpdA (DK62_2904), lpdA (DK62_297).
- Pyridoxal <=> Pyridoxal phosphate. ATP + Pyridoxal <=> ADP + Pyridoxal phosphate (R00174, EC 2.7.1.35). Catalysed by pyridoxine kinase: DK62_1738.
- L-Methionine => S-Adenosyl-L-methionine. Orthophosphate + Diphosphate + S-Adenosyl-L-methionine <=> ATP + L-Methionine + H2O (R00177, EC 2.5.1.6). Catalysed by S-adenosylmethionine synthetase: metK (DK62_1429).
- Nicotinamide => Nicotinate. Nicotinamide + H2O <=> Nicotinate + Ammonia (R01268, EC 3.5.1.19). Catalysed by nicotinamidase/pyrazinamidase: DK62_2066.
- Nicotinate => Nicotinate D-ribonucleotide. Nicotinate D-ribonucleotide + Diphosphate + ADP + Orthophosphate <=> Nicotinate + 5-Phospho-alpha-D-ribose 1-diphosphate + ATP + H2O + H+ (R01724, EC 6.3.4.21). Catalysed by nicotinate phosphoribosyltransferase: pncB (DK62_1296).
- Cob(I)alamin => Cobamide coenzyme. ATP + Cob(I)alamin <=> Triphosphate + Cobamide coenzyme (R01492, EC 2.5.1.17). Catalysed by cob(I)alamin adenosyltransferase: DK62_1606; cob(I)alamin adenosyltransferase: cobO.
- Pyridoxine <=> Pyridoxine phosphate. ATP + Pyridoxine <=> ADP + Pyridoxine phosphate (R01909, EC 2.7.1.35). Catalysed by pyridoxine kinase: DK62_1738.
- L-Cysteine => [Enzyme]-S-sulfanylcysteine. [Enzyme]-cysteine + L-Cysteine <=> [Enzyme]-S-sulfanylcysteine + L-Alanine (R07460, EC 2.8.1.7). Catalysed by cysteine desulfurase: DK62_489.
- Reduced FMN => Dimethylbenzimidazole. Reduced FMN + Oxygen <=> Dimethylbenzimidazole + D-Erythrose 4-phosphate + H2O (R09083, EC 1.13.11.79). Catalysed by 5,6-dimethylbenzimidazole synthase: bluB (DK62_2402).
- 7,8-Dihydrobiopterin => Tetrahydrobiopterin. Tetrahydrobiopterin + NADP+ <=> 7,8-Dihydrobiopterin + NADPH + H+ (R11765, EC 1.5.1.3). Catalysed by dihydrofolate reductase: DK62_40.
- THF-polyglutamate <=> THF-polyglutamate. ATP + THF-polyglutamate(n) + L-Glutamate <=> ADP + Orthophosphate + THF-polyglutamate(n+1) (R04241, EC 6.3.2.17). Catalysed by dihydrofolate synthase / folylpolyglutamate synthase: folC.

[Other genes on the map]
- DK62_3110: SCP-2 sterol transfer family protein [K24843]

[Modules complete in this genome]
- Tetrahydrofolate biosynthesis, GTP => THF (M00126)
- Adenine ribonucleotide biosynthesis, IMP => ADP,ATP (M00049)
- Pyrimidine ribonucleotide biosynthesis, UMP => UDP/UTP,CDP/CTP (M00052)
- Glutathione biosynthesis, glutamate => glutathione (M00118)
- Coenzyme A biosynthesis, pantothenate => CoA (M00120)
- Biotin biosynthesis, pimeloyl-ACP/CoA => biotin (M00123)
- Lipoic acid biosynthesis, plants and bacteria, octanoyl-ACP => dihydrolipoyl-E2/H (M00881)
- Molybdenum cofactor biosynthesis, GTP => molybdenum cofactor (M00880)
